L-ornithine biosynthesis I in Blautia producta
Subsystem of YL58 (AGStecher/OMM12-Resource), a genome-scale metabolic model of Blautia producta. It holds 4 reactions and 4 genes.

reaction | equation | compartment | EC | gene rule | PMID
rxn01637_c0: N2-Acetyl-L-ornithine:2-oxoglutarate aminotransferase | 2-Oxoglutarate + N-Acetylornithine <-> L-Glutamate + 2-Acetamido-5-oxopentanoate | cytosol | 2.6.1.11, 2.6.1.69 | QQQ94260_1 | -
rxn00192_c0: Acetyl-CoA:L-glutamate N-acetyltransferase | L-Glutamate + Acetyl-CoA -> H+ + CoA + N-Acetyl-L-glutamate | cytosol | 2.3.1.1 | QQQ94262_1 | -
rxn01917_c0: ATP:N-acetyl-L-glutamate 5-phosphotransferase | ATP + N-Acetyl-L-glutamate <-> ADP + n-acetylglutamyl-phosphate | cytosol | 2.7.2.8 | QQQ94261_1 | -
rxn02465_c0: N-acetyl-L-glutamate-5-semialdehyde:NADP+ 5-oxidoreductase (phosphrylating) | Phosphate + NADP + 2-Acetamido-5-oxopentanoate <-> H+ + NADPH + n-acetylglutamyl-phosphate | cytosol | 1.2.1.38 | QQQ94263_1 | -

Genes: QQQ94262_1, QQQ94260_1, QQQ94261_1, QQQ94263_1